A KEGG organism pathway
Organism: Halomonas sp. FeN2 (Prokaryotes > Bacteria > other Gammaproteobacteria > Halomonas)
Derived from the reference map by orthology, which does not show that the pathway is active here.
Only part of this genome's gene assignments is listed here.

[Interactions and regulation (reference wiring, genes placed by orthology)]
KF947_01165 [qseC]/KF947_11355 [qseC]/KF947_18795 [qseC] activates KF947_01170 [qseB] by phosphorylation.
KF947_01170 [qseB] induces expression of flhD and flhC.
KF947_05700 [luxS] is linked to R-THMF (relation type not given).

[Genes]
ribA (KF947_09960): (GenBank) GTP cyclohydrolase II [K01497; EC 3.5.4.25]
ribA (KF947_17360): (GenBank) GTP cyclohydrolase II RibA [K01497; EC 3.5.4.25]
KF947_14405: 3-deoxy-7-phosphoheptulonate synthase [K01626; EC 2.5.1.54]
KF947_20430: 3-deoxy-7-phosphoheptulonate synthase [K01626; EC 2.5.1.54]
KF947_20545: anthranilate synthase component I family protein [K01657; EC 4.1.3.27]
KF947_03365: aminodeoxychorismate/anthranilate synthase component II [K01658; EC 4.1.3.27]
KF947_20540: aminodeoxychorismate/anthranilate synthase component II [K01658; EC 4.1.3.27]
KF947_00305: acyl--CoA ligase [K01897; EC 6.2.1.3]
KF947_03095: AMP-binding protein [K01897; EC 6.2.1.3]
KF947_20610: ABC transporter ATP-binding protein [K01996]
KF947_02905: ABC transporter substrate-binding protein [K01999]
KF947_10625: ABC transporter substrate-binding protein [K01999]
KF947_12380: ABC transporter substrate-binding protein [K01999]
KF947_20615: ABC transporter substrate-binding protein [K01999]
KF947_01925: ABC transporter ATP-binding protein [K02031]
KF947_12905: ABC transporter permease [K02034]
KF947_02025: ABC transporter ATP-binding protein [K02052]
KF947_02015: ABC transporter permease [K02053]
KF947_15550: ABC transporter permease subunit [K02053]
KF947_08975: extracellular solute-binding protein [K02055]
flhC (KF947_12145): flagellar transcriptional activator FlhC [K02402]
flhD (KF947_12140): flagellar transcriptional activator FlhD [K02403]
secA (KF947_20145): (GenBank) preprotein translocase subunit SecA [K03070; EC 7.4.2.8]
secB (KF947_11755): preprotein translocase subunit SecB [K03071]
secE (KF947_12455): preprotein translocase subunit SecE [K03073]
secG (KF947_13300): preprotein translocase subunit SecG [K03075]
secY (KF947_12620): preprotein translocase subunit SecY [K03076]
ffh (KF947_14015): (GenBank) signal recognition particle protein [K03106; EC 3.6.5.4]
ftsY (KF947_14165): fused signal recognition particle receptor [K03110]
yajC (KF947_14970): preprotein translocase subunit YajC [K03210]
yidC (KF947_11575): YidC/Oxa1 family membrane protein insertase [K03217]
hfq (KF947_19730): host factor-I protein [K03666]
KF947_08040: PhzF family phenazine biosynthesis protein [K06998; EC 5.3.3.17]
KF947_05700: S-ribosylhomocysteine lyase [K07173; EC 4.4.1.21]
KF947_01165: sensor histidine kinase [K07645; EC 2.7.13.3]
KF947_11355: sensor histidine kinase N-terminal domain-containing protein [K07645; EC 2.7.13.3]
KF947_18795: sensor histidine kinase N-terminal domain-containing protein [K07645; EC 2.7.13.3]
KF947_01170: response regulator transcription factor [K07666]
ribD (KF947_18830): (GenBank) bifunctional diaminohydroxyphosphoribosylaminopyrimidine deaminase/5-amino-6-(5-phosphoribosylamino)uracil reductase RibD [K11752; EC 3.5.4.26, 1.1.1.193]

Name of this pathway: Quorum sensing - Halomonas sp. FeN2
KEGG pathway hafn02024
Class: Cellular Processes > Cellular community - prokaryotes
